GCA_003697165.2 (dienerlab/2026_strain_course): vanillin and vanillate degradation II
Organism: an organism or community that the file does not name
3 reactions and 6 genes.

- H2O + NAD + Vanillin -> 2 H+ + NADH + Vanillate in the cytosol. vanillin:NAD oxidoreductase (EC 1.2.1.67), encoded by CP033092_2_1142 or CP033092_2_117 or CP033092_2_2327 or CP033092_2_2393 or CP033092_2_2416 or CP033092_2_3471.
- NAD + D-glucose-6-phosphate -> H+ + NADH + 6-phospho-D-glucono-1-5-lactone in the cytosol. G6PDH1 (EC 1.2.1.67), encoded by CP033092_2_1142 or CP033092_2_2393 or CP033092_2_2416 or CP033092_2_3471.
- H2O + NAD + Protocatechualdehyde <-> H+ + NADH + Protocatechuate in the cytosol. Vanillin: NAD oxidoreductase (34dhbald) (EC 1.2.1.67), encoded by CP033092_2_1142 or CP033092_2_117 or CP033092_2_2327 or CP033092_2_2393 or CP033092_2_2416 or CP033092_2_3471.